One subsystem of bsubtilis (hollowjellyfish0405/GEM-Analysis-gapseq-AlphaGEM-Zebrafish), a genome-scale metabolic model of an organism or community that the file does not name: 8 reactions and 4 genes.

1. sn-Glycerol-3-phosphate:NAD+ 2-oxidoreductase, EC 1.1.1.94
   H+ + NADH + Glycerone-phosphate -> NAD + Glycerol-3-phosphate  (cytosol)
   Genes: sp_P46919_P46919

2. sn-Glycerol-3-phosphate:NADP+ 2-oxidoreductase, EC 1.1.1.94
   H+ + NADPH + Glycerone-phosphate -> NADP + Glycerol-3-phosphate  (cytosol)
   Genes: sp_P46919_P46919

3. ATP:alpha-D-glucose-1-phosphate adenylyltransferase, EC 2.7.7.27
   ATP + Glucose-1-phosphate <-> PPi + ADPglucose  (cytosol)
   Genes: sp_P39122_P39122

4. alpha-D-Glucose 1-phosphate 1,6-phosphomutase, EC 5.4.2.2, 2.7.5.1
   Glucose-1-phosphate <-> D-glucose-6-phosphate  (cytosol)
   Genes: sp_P18159_P18159

5. D-Ribose 1,5-phosphomutase, EC 5.4.2.7, 2.7.5.6
   Ribose 1-phosphate <-> ribose-5-phosphate  (cytosol)
   Genes: sp_P18159_P18159 or sp_P46353_P46353

6. alpha-D-Hexose 1-phosphate 1,6-phosphomutase, EC 5.4.2.2, 2.7.5.1
   alpha-D-Hexose 1-phosphate <-> alpha-D-Hexose 6-phosphate  (cytosol)
   Genes: sp_P18159_P18159

7. alpha-D-glucose 1,6-phosphomutase, EC 5.4.2.2, 2.7.5.1
   Glucose-1-phosphate <-> beta-D-Glucose 6-phosphate  (cytosol)
   Genes: sp_P18159_P18159

8. D-Ribose 1,5-phosphomutase, EC 5.4.2.7, 2.7.5.6
   Ribose 1-phosphate <-> alpha-D-Ribose 5-phosphate  (cytosol)
   Genes: sp_P18159_P18159 or sp_P46353_P46353

Genes: sp_P46919_P46919, sp_P39122_P39122, sp_P18159_P18159, sp_P46353_P46353

Subsystem: glucosylglycerol biosynthesis